Sphingolipid metabolism - Bifidobacterium catenulatum subsp. puerorum PV20-2
KEGG pathway bka00600
Organism: Bifidobacterium catenulatum subsp. puerorum PV20-2 (Prokaryotes > Bacteria > Actinomycetota > Bifidobacterium)
Derived from the reference map by orthology, which does not show that the pathway is active here.
Class: Metabolism > Lipid metabolism

Reactions:
* Digalactosylceramide => Galactosylceramide. Digalactosylceramide + H2O <=> Galactosylceramide + D-Galactose (R04019, EC 3.2.1.22). Catalysed by alpha-galactosidase: AH68_09925, AH68_09535.
* Lactosylceramide => Glucosylceramide. Lactosylceramide + H2O <=> Glucosylceramide + D-Galactose (R03355, EC 3.2.1.23). Catalysed by beta-galactosidase: AH68_10210.
* alpha-D-Galactosyl-(1->4)-beta-D-galactosyl-(1->4)-beta-D-glucosyl-(1<->1)-ceramide => Lactosylceramide. alpha-D-Galactosyl-(1->4)-beta-D-galactosyl-(1->4)-beta-D-glucosyl-(1<->1)-ceramide + H2O <=> D-Galactose + Lactosylceramide (R03618, EC 3.2.1.22). Catalysed by alpha-galactosidase: AH68_09925, AH68_09535.

Compounds on the reference map, across all species:
L-Serine; Palmitoyl-CoA; N-Acylsphingosine; Sphingosine; Ethanolamine phosphate; Sphingomyelin; Sphinganine; Sphinganine 1-phosphate; Glucosylceramide; Lactosylceramide; Psychosine; Galactosylceramide; 3-Dehydrosphinganine; Ceramide 1-phosphate; D-Glucosylsphingosine; Globoside; Lactosylceramide sulfate; Sphingosyl-phosphocholine; GM3; alpha-D-Galactosyl-(1->4)-beta-D-galactosyl-(1->4)-beta-D-glucosyl-(1<->1)-ceramide; N-Acetyl-D-galactosaminyl-(N-acetylneuraminyl)-D-galactosyl-D-glucosylceramide; D-Galactosyl-N-acetyl-D-galactosaminyl-(N-acetylneuraminyl)-D-galactosyl-D-glucosylceramide; Ceramide 2-aminoethylphosphonate; Ceramide phosphoethanolamine; Sphingosine 1-phosphate; Sulfatide; Digalactosylceramide; Digalactosylceramide sulfate; GM4; GA2; GA1; Dihydroceramide; Phytosphingosine; Phytoceramide; Gangliotriaosylceramide-II3 sulfate

Related pathways:
* Glycine, serine and threonine metabolism
